# Fatty acid biosynthesis - Chlamydia abortus S26/3
KEGG pathway cab00061
Organism: Chlamydia abortus S26/3 (Prokaryotes > Bacteria > Chlamydiota > Chlamydia)
Derived from the reference map by orthology, which does not show that the pathway is active here.
Class: Metabolism > Lipid metabolism

Fatty acid biosynthesis, elongation (module M00083, complete in this genome):
1) Acetyl-[acyl-carrier protein] + Malonyl-[acyl-carrier protein] => Acetoacetyl-[acp]. Acetyl-[acyl-carrier protein] + Malonyl-[acyl-carrier protein] <=> Acetoacetyl-[acp] + CO2 + Acyl-carrier protein (R04355, EC 2.3.1.179). Catalysed by 3-oxoacyl-[acyl-carrier-protein] synthase II: fabF (CAB818).
2) Acetoacetyl-[acp] <=> (3R)-3-Hydroxybutanoyl-[acyl-carrier protein]. (3R)-3-Hydroxybutanoyl-[acyl-carrier protein] + NADP+ <=> Acetoacetyl-[acp] + NADPH + H+ (R04533, EC 1.1.1.100). Catalysed by 3-oxoacyl-[acyl-carrier protein] reductase: fabG (CAB472), CAB684.
3) (3R)-3-Hydroxybutanoyl-[acyl-carrier protein] <=> But-2-enoyl-[acyl-carrier protein]. (3R)-3-Hydroxybutanoyl-[acyl-carrier protein] <=> But-2-enoyl-[acyl-carrier protein] + H2O (R04428, EC 4.2.1.59). Catalysed by 3-hydroxyacyl-[acyl-carrier-protein] dehydratase: fabZ (CAB089).
4) But-2-enoyl-[acyl-carrier protein] <=> Butyryl-[acp]. Butyryl-[acp] + NAD+ <=> But-2-enoyl-[acyl-carrier protein] + NADH + H+ (R04429, EC 1.3.1.9). Catalysed by enoyl-[acyl-carrier protein] reductase I: CAB375. Alternatively: Butyryl-[acp] + NADP+ <=> But-2-enoyl-[acyl-carrier protein] + NADPH + H+ (R04430, EC 1.3.1.10). Catalysed by enoyl-[acyl-carrier protein] reductase I: CAB375.
5) Butyryl-[acp] + Malonyl-[acyl-carrier protein] => 3-Oxohexanoyl-[acp]. Butyryl-[acp] + Malonyl-[acyl-carrier protein] <=> 3-Oxohexanoyl-[acp] + CO2 + Acyl-carrier protein (R04952, EC 2.3.1.179). Catalysed by 3-oxoacyl-[acyl-carrier-protein] synthase II: fabF.
6) 3-Oxohexanoyl-[acp] <=> (3R)-3-Hydroxyhexanoyl-[acyl-carrier protein]. (3R)-3-Hydroxyhexanoyl-[acyl-carrier protein] + NADP+ <=> 3-Oxohexanoyl-[acp] + NADPH + H+ (R04953, EC 1.1.1.100). Catalysed by 3-oxoacyl-[acyl-carrier protein] reductase: fabG, CAB684.
7) (3R)-3-Hydroxyhexanoyl-[acyl-carrier protein] <=> trans-Hex-2-enoyl-[acp]. (3R)-3-Hydroxyhexanoyl-[acyl-carrier protein] <=> trans-Hex-2-enoyl-[acp] + H2O (R04954, EC 4.2.1.59). Catalysed by 3-hydroxyacyl-[acyl-carrier-protein] dehydratase: fabZ.
8) trans-Hex-2-enoyl-[acp] <=> Hexanoyl-[acp]. Hexanoyl-[acp] + NAD+ <=> trans-Hex-2-enoyl-[acp] + NADH + H+ (R04955, EC 1.3.1.9). Catalysed by enoyl-[acyl-carrier protein] reductase I: CAB375. Alternatively: Hexanoyl-[acp] + NADP+ <=> trans-Hex-2-enoyl-[acp] + NADPH + H+ (R04956, EC 1.3.1.10). Catalysed by enoyl-[acyl-carrier protein] reductase I: CAB375.
9) Hexanoyl-[acp] + Malonyl-[acyl-carrier protein] => 3-Oxooctanoyl-[acp]. Hexanoyl-[acp] + Malonyl-[acyl-carrier protein] <=> 3-Oxooctanoyl-[acp] + CO2 + Acyl-carrier protein (R04957, EC 2.3.1.179). Catalysed by 3-oxoacyl-[acyl-carrier-protein] synthase II: fabF.
10) 3-Oxooctanoyl-[acp] <=> (3R)-3-Hydroxyoctanoyl-[acyl-carrier protein]. (3R)-3-Hydroxyoctanoyl-[acyl-carrier protein] + NADP+ <=> 3-Oxooctanoyl-[acp] + NADPH + H+ (R04536, EC 1.1.1.100). Catalysed by 3-oxoacyl-[acyl-carrier protein] reductase: fabG, CAB684.
11) (3R)-3-Hydroxyoctanoyl-[acyl-carrier protein] <=> trans-Oct-2-enoyl-[acp]. (3R)-3-Hydroxyoctanoyl-[acyl-carrier protein] <=> trans-Oct-2-enoyl-[acp] + H2O (R04537, EC 4.2.1.59). Catalysed by 3-hydroxyacyl-[acyl-carrier-protein] dehydratase: fabZ.
12) trans-Oct-2-enoyl-[acp] <=> Octanoyl-[acp]. Octanoyl-[acp] + NAD+ <=> trans-Oct-2-enoyl-[acp] + NADH + H+ (R04958, EC 1.3.1.9). Catalysed by enoyl-[acyl-carrier protein] reductase I: CAB375. Alternatively: Octanoyl-[acp] + NADP+ <=> trans-Oct-2-enoyl-[acp] + NADPH + H+ (R04959, EC 1.3.1.10). Catalysed by enoyl-[acyl-carrier protein] reductase I: CAB375.
13) Octanoyl-[acp] + Malonyl-[acyl-carrier protein] => 3-Oxodecanoyl-[acp]. Octanoyl-[acp] + Malonyl-[acyl-carrier protein] <=> 3-Oxodecanoyl-[acp] + CO2 + Acyl-carrier protein (R04960, EC 2.3.1.179). Catalysed by 3-oxoacyl-[acyl-carrier-protein] synthase II: fabF.
14) 3-Oxodecanoyl-[acp] <=> (3R)-3-Hydroxydecanoyl-[acyl-carrier protein]. (3R)-3-Hydroxydecanoyl-[acyl-carrier protein] + NADP+ <=> 3-Oxodecanoyl-[acp] + NADPH (R04534, EC 1.1.1.100). Catalysed by 3-oxoacyl-[acyl-carrier protein] reductase: fabG, CAB684.
15) (3R)-3-Hydroxydecanoyl-[acyl-carrier protein] <=> trans-Dec-2-enoyl-[acp]. (3R)-3-Hydroxydecanoyl-[acyl-carrier protein] <=> trans-Dec-2-enoyl-[acp] + H2O (R04535, EC 4.2.1.59). Catalysed by 3-hydroxyacyl-[acyl-carrier-protein] dehydratase: fabZ.
16) trans-Dec-2-enoyl-[acp] <=> Decanoyl-[acp]. Decanoyl-[acp] + NAD+ <=> trans-Dec-2-enoyl-[acp] + NADH + H+ (R04961, EC 1.3.1.9). Catalysed by enoyl-[acyl-carrier protein] reductase I: CAB375. Alternatively: Decanoyl-[acp] + NADP+ <=> trans-Dec-2-enoyl-[acp] + NADPH + H+ (R04962, EC 1.3.1.10). Catalysed by enoyl-[acyl-carrier protein] reductase I: CAB375.
17) Decanoyl-[acp] + Malonyl-[acyl-carrier protein] => 3-Oxododecanoyl-[acp]. Decanoyl-[acp] + Malonyl-[acyl-carrier protein] <=> 3-Oxododecanoyl-[acp] + CO2 + Acyl-carrier protein (R04963, EC 2.3.1.179). Catalysed by 3-oxoacyl-[acyl-carrier-protein] synthase II: fabF.
18) 3-Oxododecanoyl-[acp] <=> (3R)-3-Hydroxydodecanoyl-[acyl-carrier protein]. (3R)-3-Hydroxydodecanoyl-[acyl-carrier protein] + NADP+ <=> 3-Oxododecanoyl-[acp] + NADPH + H+ (R04964, EC 1.1.1.100). Catalysed by 3-oxoacyl-[acyl-carrier protein] reductase: fabG, CAB684.
19) (3R)-3-Hydroxydodecanoyl-[acyl-carrier protein] <=> trans-Dodec-2-enoyl-[acp]. (3R)-3-Hydroxydodecanoyl-[acyl-carrier protein] <=> trans-Dodec-2-enoyl-[acp] + H2O (R04965, EC 4.2.1.59). Catalysed by 3-hydroxyacyl-[acyl-carrier-protein] dehydratase: fabZ.
20) trans-Dodec-2-enoyl-[acp] <=> Dodecanoyl-[acyl-carrier protein]. Dodecanoyl-[acyl-carrier protein] + NAD+ <=> trans-Dodec-2-enoyl-[acp] + NADH + H+ (R04724, EC 1.3.1.9). Catalysed by enoyl-[acyl-carrier protein] reductase I: CAB375. Alternatively: Dodecanoyl-[acyl-carrier protein] + NADP+ <=> trans-Dodec-2-enoyl-[acp] + NADPH + H+ (R04725, EC 1.3.1.10). Catalysed by enoyl-[acyl-carrier protein] reductase I: CAB375.
21) Dodecanoyl-[acyl-carrier protein] + Malonyl-[acyl-carrier protein] => 3-Oxotetradecanoyl-[acp]. Dodecanoyl-[acyl-carrier protein] + Malonyl-[acyl-carrier protein] <=> 3-Oxotetradecanoyl-[acp] + CO2 + Acyl-carrier protein (R04726, EC 2.3.1.179). Catalysed by 3-oxoacyl-[acyl-carrier-protein] synthase II: fabF.
22) 3-Oxotetradecanoyl-[acp] <=> (3R)-3-Hydroxytetradecanoyl-[acyl-carrier protein]. (3R)-3-Hydroxytetradecanoyl-[acyl-carrier protein] + NADP+ <=> 3-Oxotetradecanoyl-[acp] + NADPH + H+ (R04566, EC 1.1.1.100). Catalysed by 3-oxoacyl-[acyl-carrier protein] reductase: fabG, CAB684.
23) (3R)-3-Hydroxytetradecanoyl-[acyl-carrier protein] <=> trans-Tetradec-2-enoyl-[acp]. (3R)-3-Hydroxytetradecanoyl-[acyl-carrier protein] <=> trans-Tetradec-2-enoyl-[acp] + H2O (R04568, EC 4.2.1.59). Catalysed by 3-hydroxyacyl-[acyl-carrier-protein] dehydratase: fabZ.
24) trans-Tetradec-2-enoyl-[acp] <=> Tetradecanoyl-[acp]. Tetradecanoyl-[acp] + NAD+ <=> trans-Tetradec-2-enoyl-[acp] + NADH + H+ (R04966, EC 1.3.1.9). Catalysed by enoyl-[acyl-carrier protein] reductase I: CAB375. Alternatively: Tetradecanoyl-[acp] + NADP+ <=> trans-Tetradec-2-enoyl-[acp] + NADPH + H+ (R04967, EC 1.3.1.10). Catalysed by enoyl-[acyl-carrier protein] reductase I: CAB375.
25) Tetradecanoyl-[acp] + Malonyl-[acyl-carrier protein] => 3-Oxohexadecanoyl-[acp]. Tetradecanoyl-[acp] + Malonyl-[acyl-carrier protein] <=> 3-Oxohexadecanoyl-[acp] + CO2 + Acyl-carrier protein (R04968, EC 2.3.1.179). Catalysed by 3-oxoacyl-[acyl-carrier-protein] synthase II: fabF.
26) 3-Oxohexadecanoyl-[acp] <=> (3R)-3-Hydroxypalmitoyl-[acyl-carrier protein]. (3R)-3-Hydroxypalmitoyl-[acyl-carrier protein] + NADP+ <=> 3-Oxohexadecanoyl-[acp] + NADPH + H+ (R04543, EC 1.1.1.100). Catalysed by 3-oxoacyl-[acyl-carrier protein] reductase: fabG, CAB684.
27) (3R)-3-Hydroxypalmitoyl-[acyl-carrier protein] <=> trans-Hexadec-2-enoyl-[acp]. (3R)-3-Hydroxypalmitoyl-[acyl-carrier protein] <=> trans-Hexadec-2-enoyl-[acp] + H2O (R04544, EC 4.2.1.59). Catalysed by 3-hydroxyacyl-[acyl-carrier-protein] dehydratase: fabZ.
28) trans-Hexadec-2-enoyl-[acp] <=> Hexadecanoyl-[acp]. Hexadecanoyl-[acp] + NAD+ <=> trans-Hexadec-2-enoyl-[acp] + NADH + H+ (R04969, EC 1.3.1.9). Catalysed by enoyl-[acyl-carrier protein] reductase I: CAB375. Alternatively: Hexadecanoyl-[acp] + NADP+ <=> trans-Hexadec-2-enoyl-[acp] + NADPH + H+ (R04970, EC 1.3.1.10). Catalysed by enoyl-[acyl-carrier protein] reductase I: CAB375.

Fatty acid biosynthesis, initiation (module M00082, complete in this genome):
1) Acetyl-CoA <=> Malonyl-CoA. ATP + Acetyl-CoA + HCO3- <=> ADP + Orthophosphate + Malonyl-CoA (R00742, EC 6.4.1.2). Catalysed by acetyl-CoA carboxylase, biotin carboxylase subunit: accC (CAB540); acetyl-CoA carboxylase carboxyl transferase subunit alpha: accA (CAB367); acetyl-CoA carboxylase carboxyl transferase subunit beta: CAB338; acetyl-CoA carboxylase biotin carboxyl carrier protein: CAB539.
2) Malonyl-CoA => Malonyl-[acyl-carrier protein]. Malonyl-CoA + Acyl-carrier protein <=> CoA + Malonyl-[acyl-carrier protein] (R01626, EC 2.3.1.39). Catalysed by [acyl-carrier-protein] S-malonyltransferase: fabD (CAB471).
3) From the substrate of step 1: Acetyl-CoA => Acetyl-[acyl-carrier protein]. Reaction R01624. No gene is listed for this step.
4) Acetyl-[acyl-carrier protein] + Malonyl-[acyl-carrier protein] => Acetoacetyl-[acp]. Reaction R04355 (fabF), as in step 1 of module M00083.
* Alternative to steps 3-4: Acetyl-CoA + Malonyl-[acyl-carrier protein] => Acetoacetyl-[acp]. Acetyl-CoA + Malonyl-[acyl-carrier protein] <=> Acetoacetyl-[acp] + CoA + CO2 (R10707, EC 2.3.1.180). Catalysed by 3-oxoacyl-[acyl-carrier-protein] synthase III: fabH (CAB470).

Further reactions:
* Acyl-[acyl-carrier protein] + Malonyl-[acyl-carrier protein] => 3-Oxoacyl-[acyl-carrier protein]. Acyl-[acyl-carrier protein] + Malonyl-[acyl-carrier protein] <=> 3-Oxoacyl-[acyl-carrier protein] + CO2 + Acyl-carrier protein (R02768, EC 2.3.1.179). Catalysed by 3-oxoacyl-[acyl-carrier-protein] synthase II: fabF.
* 3-Oxoacyl-[acyl-carrier protein] <=> (3R)-3-Hydroxyacyl-[acyl-carrier protein]. (3R)-3-Hydroxyacyl-[acyl-carrier protein] + NADP+ <=> 3-Oxoacyl-[acyl-carrier protein] + NADPH + H+ (R02767, EC 1.1.1.100). Catalysed by 3-oxoacyl-[acyl-carrier protein] reductase: fabG, CAB684.
* (3R)-3-Hydroxyacyl-[acyl-carrier protein] <=> trans-2,3-Dehydroacyl-[acyl-carrier protein]. (3R)-3-Hydroxyacyl-[acyl-carrier protein] <=> trans-2,3-Dehydroacyl-[acyl-carrier protein] + H2O (R10208, EC 4.2.1.59). Catalysed by 3-hydroxyacyl-[acyl-carrier-protein] dehydratase: fabZ.
* trans-2,3-Dehydroacyl-[acyl-carrier protein] <=> Acyl-[acyl-carrier protein]. Acyl-[acyl-carrier protein] + NAD+ <=> trans-2,3-Dehydroacyl-[acyl-carrier protein] + NADH + H+ (R01403, EC 1.3.1.9). Catalysed by enoyl-[acyl-carrier protein] reductase I: CAB375.
* trans-2,3-Dehydroacyl-[acyl-carrier protein] <=> Acyl-[acyl-carrier protein]. Acyl-[acyl-carrier protein] + NADP+ <=> trans-2,3-Dehydroacyl-[acyl-carrier protein] + NADPH + H+ (R01404, EC 1.3.1.10). Catalysed by enoyl-[acyl-carrier protein] reductase I: CAB375.
* Hexadecanoyl-[acp] + Malonyl-[acyl-carrier protein] => 3-Oxostearoyl-[acp]. Hexadecanoyl-[acp] + Malonyl-[acyl-carrier protein] <=> 3-Oxostearoyl-[acp] + Acyl-carrier protein + CO2 (R07762, EC 2.3.1.179). Catalysed by 3-oxoacyl-[acyl-carrier-protein] synthase II: fabF.
* 3-Oxostearoyl-[acp] <=> (3R)-3-Hydroxyoctadecanoyl-[acyl-carrier protein]. 3-Oxostearoyl-[acp] + NADPH + H+ <=> (3R)-3-Hydroxyoctadecanoyl-[acyl-carrier protein] + NADP+ (R07763, EC 1.1.1.100). Catalysed by 3-oxoacyl-[acyl-carrier protein] reductase: fabG, CAB684.
* (3R)-3-Hydroxyoctadecanoyl-[acyl-carrier protein] <=> (2E)-Octadecenoyl-[acp]. (3R)-3-Hydroxyoctadecanoyl-[acyl-carrier protein] <=> (2E)-Octadecenoyl-[acp] + H2O (R07764, EC 2.3.1.-, 4.2.1.-). Catalysed by 3-hydroxyacyl-[acyl-carrier-protein] dehydratase: fabZ.
* (2E)-Octadecenoyl-[acp] <=> Octadecanoyl-[acyl-carrier protein]. (2E)-Octadecenoyl-[acp] + NADH + H+ <=> Octadecanoyl-[acyl-carrier protein] + NAD+ (R07765, EC 1.3.1.9). Catalysed by enoyl-[acyl-carrier protein] reductase I: CAB375.

Other genes on the map:
* acpP (CAB473): acyl carrier protein [K02078]

Modules complete in this genome:
* Fatty acid biosynthesis, initiation (M00082)
* Fatty acid biosynthesis, elongation (M00083)
